Pantothenate and CoA biosynthesis in an organism that the file does not name
Subsystem of Prevotella_copri (ChildrenGutMicrobialGEMs), a genome-scale metabolic model of an organism that the file does not name. It holds 11 reactions.

1. ATP:pantothenate 4'-phosphotransferase (rxn12510), EC 2.7.1.33
   ATP + PAN <-> ADP + 4-phosphopantothenate  (cyrosol)

2. phosphopantothenate-cysteine ligase (rxn09177), EC 6.3.2.5
   CTP + L-Cysteine + 4-phosphopantothenate -> PPi + CMP + (R)-4'-Phosphopantothenoyl-L-cysteine  (cyrosol)

3. N-[(R)-4'-Phosphopantothenoyl]-L-cysteine carboxy-lyase (rxn02341), EC 4.1.1.36
   H+ + (R)-4'-Phosphopantothenoyl-L-cysteine -> CO2 + Phosphopantetheine  (cyrosol)

4. ATP:pantetheine-4'-phosphate adenylyltransferase (rxn02175), EC 2.7.7.3
   ATP + Phosphopantetheine <-> PPi + Dephospho-CoA  (cyrosol)

5. ATP:dephospho-CoA 3'-phosphotransferase (rxn00100), EC 2.7.1.24
   ATP + Dephospho-CoA -> ADP + CoA  (cyrosol)

6. [Acyl-carrier-protein] 4'-pantetheine-phosphohydrolase (rxn06022), EC 3.1.4.14
   Phosphopantetheine + apo-ACP -> H2O + ACP  (cyrosol)
   Genes: unknown gene

7. 4 Phosphopantothenate L cysteine ligase (rxn12512), EC 6.3.2.5
   ATP + L-Cysteine + 4-phosphopantothenate -> PPi + (R)-4'-Phosphopantothenoyl-L-cysteine + AMP  (cyrosol)

8. 2,3-Dihydroxy-3-methylbutanoate:NADP+ oxidoreductase (isomerizing) (rxn02186), EC 1.1.1.86
   H+ + NADPH + ALCTT <-> NADP + 2,3-Dihydroxy-isovalerate  (cyrosol)

9. 2,3-Dihydroxy-3-methylbutanoate hydro-lyase (rxn00898), EC 4.2.1.9
   2,3-Dihydroxy-isovalerate -> H2O + 3-Methyl-2-oxobutanoate  (cyrosol)

10. 5,10-Methylenetetrahydrofolate:3-methyl-2-oxobutanoate (rxn00912), EC 2.1.2.11
   H2O + 3-Methyl-2-oxobutanoate + 5-10-Methylenetetrahydrofolate <-> Tetrahydrofolate + 2-Dehydropantoate  (cyrosol)

11. Pantoate NADP 2 oxidoreductase (rxn01790), EC 1.1.1.169
   NADP + Pantoate <-> H+ + NADPH + 2-Dehydropantoate  (cyrosol)